Pathway: Metabolic pathways - Deinococcus sp. D7000 (part 4 of 7)
KEGG pathway deid01100
Organism: Deinococcus sp. D7000 (Prokaryotes > Bacteria > Deinococcota > Deinococcus)
Projected from a reference pathway through KEGG orthologs, so not all of it need apply to this organism.
Only part of this genome's gene assignments is listed here.

## Leucine degradation, leucine => acetoacetate + acetyl-CoA (module M00036, partly present)
Step 8: (S)-3-Hydroxy-3-methylglutaryl-CoA <=> Acetoacetate. Reaction R01360.

## Photorespiration (module M00532, partly present)
Step 1: D-Ribulose 1,5-bisphosphate <=> 2-Phosphoglycolate + 3-Phospho-D-glycerate. Reaction R03140.
Step 2: 2-Phosphoglycolate <=> Glycolate. Reaction R01334.
Step 3: Glycolate + Oxygen <=> Glyoxylate + Hydrogen peroxide (R00475, EC 1.1.3.15). Catalysed by glycolate dehydrogenase FAD-linked subunit: HLB42_04815; glycolate dehydrogenase iron-sulfur subunit: glcF (HLB42_04810).
Step 4: Hydrogen peroxide => Oxygen. 2 Hydrogen peroxide <=> Oxygen + 2 H2O (R00009, EC 1.11.1.6). Catalysed by catalase: HLB42_10090.
Step 5: From the product of step 3: Glyoxylate + L-Glutamate <=> 2-Oxoglutarate + Glycine. Glycine + 2-Oxoglutarate <=> Glyoxylate + L-Glutamate (R00372, EC 2.6.1.44). Catalysed by alanine-glyoxylate transaminase / serine-glyoxylate transaminase / serine-pyruvate transaminase: HLB42_08210.
  Alternative to step 5: Glyoxylate <=> Glycine. L-Alanine + Glyoxylate <=> Pyruvate + Glycine (R00369, EC 2.6.1.44). Catalysed by alanine-glyoxylate transaminase / serine-glyoxylate transaminase / serine-pyruvate transaminase: HLB42_08210.
Step 6: Glycine <=> L-Serine. Reaction R00945 (HLB42_07020), as in step 1 of module M00346.
Step 7: L-Serine + Glyoxylate <=> Hydroxypyruvate + Glycine. Reaction R00588 (HLB42_08210), as in step 2 of module M00346.
Step 8: Hydroxypyruvate <=> D-Glycerate. Reaction R01388 or R01392.
Step 9: D-Glycerate <=> 3-Phospho-D-glycerate. Reaction R01514.
Step 10: From the product of step 7: Glycine <=> Ammonia. Reaction R01221 (gcvP, lpdA, gcvT, gcvH), as in step 4 of module M00621.

## Methylcitrate cycle (module M00982, partly present)
Step 1: Oxaloacetate + Propanoyl-CoA <=> 2-Methylcitrate. 2-Methylcitrate + CoA <=> Propanoyl-CoA + Oxaloacetate + H2O (R00931, EC 2.3.3.5). Catalysed by 2-methylcitrate synthase: HLB42_12835.
Step 2: 2-Methylcitrate <=> 2-Methyl-trans-aconitate. Reaction R11263.
Step 3: 2-Methyl-trans-aconitate <=> (Z)-But-2-ene-1,2,3-tricarboxylate. Reaction R11264.
Step 4: (Z)-But-2-ene-1,2,3-tricarboxylate <=> (2S,3R)-3-Hydroxybutane-1,2,3-tricarboxylate. (2S,3R)-3-Hydroxybutane-1,2,3-tricarboxylate <=> (Z)-But-2-ene-1,2,3-tricarboxylate + H2O (R04425, EC 4.2.1.99). Catalysed by aconitate hydratase A / 2-methylisocitrate dehydratase: acnA.
Step 5: (2S,3R)-3-Hydroxybutane-1,2,3-tricarboxylate <=> Succinate. (2S,3R)-3-Hydroxybutane-1,2,3-tricarboxylate <=> Pyruvate + Succinate (R00409, EC 4.1.3.30). Catalysed by isocitrate/methylisocitrate lyase: aceA.
Step 6: Succinate <=> Fumarate. Reaction R02164 (HLB42_06660, HLB42_06655, sdhC), as in step 8 of module M00009.
Step 7: Fumarate <=> (S)-Malate. Reaction R01082 (fumC), as in step 9 of module M00009.
Step 8: (S)-Malate <=> Oxaloacetate. Reaction R00342 (HLB42_14930), as in step 10 of module M00009.

## Lysine biosynthesis, succinyl-DAP pathway, aspartate => lysine (module M00016, partly present)
Step 1: L-Aspartate <=> 4-Phospho-L-aspartate. Reaction R00480 (HLB42_08355), as in step 1 of module M00018.
Step 2: 4-Phospho-L-aspartate <=> L-Aspartate 4-semialdehyde. Reaction R02291 (HLB42_00315), as in step 2 of module M00018.
Step 3: L-Aspartate 4-semialdehyde <=> (2S,4S)-4-Hydroxy-2,3,4,5-tetrahydrodipicolinate. L-Aspartate 4-semialdehyde + Pyruvate <=> (2S,4S)-4-Hydroxy-2,3,4,5-tetrahydrodipicolinate + H2O (R10147, EC 4.3.3.7). Catalysed by 4-hydroxy-tetrahydrodipicolinate synthase: HLB42_17550.
Step 4: (2S,4S)-4-Hydroxy-2,3,4,5-tetrahydrodipicolinate <=> 2,3,4,5-Tetrahydrodipicolinate. Reaction R04198 or R04199.
Step 5: 2,3,4,5-Tetrahydrodipicolinate <=> N-Succinyl-2-L-amino-6-oxoheptanedioate. Reaction R04365.
Step 6: N-Succinyl-2-L-amino-6-oxoheptanedioate <=> N-Succinyl-LL-2,6-diaminoheptanedioate. N-Succinyl-LL-2,6-diaminoheptanedioate + 2-Oxoglutarate <=> N-Succinyl-2-L-amino-6-oxoheptanedioate + L-Glutamate (R04475, EC 2.6.1.17). Catalysed by N-succinyldiaminopimelate aminotransferase: HLB42_16770.
Step 7: N-Succinyl-LL-2,6-diaminoheptanedioate <=> LL-2,6-Diaminoheptanedioate. Reaction R02734.
Step 8: LL-2,6-Diaminoheptanedioate <=> meso-2,6-Diaminoheptanedioate. Reaction R02735.
Step 9: meso-2,6-Diaminoheptanedioate <=> L-Lysine. meso-2,6-Diaminoheptanedioate <=> L-Lysine + CO2 (R00451, EC 4.1.1.20). Catalysed by diaminopimelate decarboxylase: lysA (HLB42_07280).

## Purine degradation, xanthine => urea (module M00546, partly present)
Step 1: Xanthine <=> Urate. Reaction R02103 (HLB42_03325, HLB42_03330, HLB42_18630, xdhB), as in step 7 of module M00958.
Step 2: Urate <=> 5-Hydroxyisourate. Urate + Oxygen + H2O <=> 5-Hydroxyisourate + Hydrogen peroxide (R02106, EC 1.7.3.3). Catalysed by urate oxidase: pucL (HLB42_04005).
Step 3: 5-Hydroxyisourate <=> 5-Hydroxy-2-oxo-4-ureido-2,5-dihydro-1H-imidazole-5-carboxylate. 5-Hydroxyisourate + H2O <=> 5-Hydroxy-2-oxo-4-ureido-2,5-dihydro-1H-imidazole-5-carboxylate (R06601, EC 3.5.2.17). Catalysed by 5-hydroxyisourate hydrolase: uraH (HLB42_04000).
Step 4: 5-Hydroxy-2-oxo-4-ureido-2,5-dihydro-1H-imidazole-5-carboxylate <=> (S)-Allantoin. 5-Hydroxy-2-oxo-4-ureido-2,5-dihydro-1H-imidazole-5-carboxylate <=> (S)-Allantoin + CO2 (R06604, EC 4.1.1.97). Catalysed by 2-oxo-4-hydroxy-4-carboxy-5-ureidoimidazoline decarboxylase: uraD (HLB42_04010).
Step 5: (S)-Allantoin <=> Allantoate. (S)-Allantoin + H2O <=> Allantoate (R02425, EC 3.5.2.5). Catalysed by allantoinase: HLB42_16570.
Step 6: Allantoate <=> Urea. Reaction R02422.

## Trehalose biosynthesis, D-glucose-1P => trehalose (module M00565, partly present)
Step 1: D-Glucose 1-phosphate <=> ADP-glucose. ATP + D-Glucose 1-phosphate <=> Diphosphate + ADP-glucose (R00948, EC 2.7.7.27). Catalysed by glucose-1-phosphate adenylyltransferase: glgC (HLB42_03955).
Step 2: ADP-glucose <=> Amylose. ADP-glucose + Amylose <=> ADP + Amylose (R02421, EC 2.4.1.21). Catalysed by starch synthase: HLB42_07160.
Step 3: Amylose <=> Starch. Reaction R02110.
Step 4: Starch <=> Maltodextrin. Starch + n H2O <=> (n+1) Maltodextrin (R11261, EC 3.2.1.68). Catalysed by isoamylase: glgX (HLB42_05280).
Step 5: Maltodextrin <=> 1-alpha-D-[(1->4)-alpha-D-Glucosyl](n-1)-alpha-D-glucopyranoside (R01824, EC 5.4.99.15). Catalysed by (1->4)-alpha-D-glucan 1-alpha-D-glucosylmutase: treY (HLB42_05270).
Step 6: 1-alpha-D-[(1->4)-alpha-D-Glucosyl](n-1)-alpha-D-glucopyranoside <=> alpha,alpha-Trehalose. 1-alpha-D-[(1->4)-alpha-D-Glucosyl](n-1)-alpha-D-glucopyranoside + H2O <=> alpha,alpha-Trehalose + Maltodextrin (R11256, EC 3.2.1.141). Catalysed by maltooligosyltrehalose trehalohydrolase: treZ (HLB42_05275).

## Ornithine biosynthesis, glutamate => ornithine (module M00028, partly present)
Step 1: L-Glutamate <=> N-Acetyl-L-glutamate. Acetyl-CoA + L-Glutamate <=> CoA + N-Acetyl-L-glutamate (R00259, EC 2.3.1.1). Catalysed by amino-acid N-acetyltransferase: HLB42_15765; glutamate N-acetyltransferase / amino-acid N-acetyltransferase: argJ (HLB42_13560).
Step 2: N-Acetyl-L-glutamate <=> N-Acetyl-L-glutamate 5-phosphate. ATP + N-Acetyl-L-glutamate <=> ADP + N-Acetyl-L-glutamate 5-phosphate (R02649, EC 2.7.2.8). Catalysed by acetylglutamate kinase: argB (HLB42_12440).
Step 3: N-Acetyl-L-glutamate 5-phosphate <=> N-Acetyl-L-glutamate 5-semialdehyde. N-Acetyl-L-glutamate 5-semialdehyde + Orthophosphate + NADP+ <=> N-Acetyl-L-glutamate 5-phosphate + NADPH + H+ (R03443, EC 1.2.1.38). Catalysed by N-acetyl-gamma-glutamyl-phosphate reductase: argC (HLB42_14200).
Step 4: N-Acetyl-L-glutamate 5-semialdehyde <=> N-Acetylornithine. Reaction R02283.
Step 5: N-Acetylornithine <=> L-Ornithine. N-Acetylornithine + L-Glutamate <=> L-Ornithine + N-Acetyl-L-glutamate (R02282, EC 2.3.1.35). Catalysed by glutamate N-acetyltransferase / amino-acid N-acetyltransferase: argJ.

## Pantothenate biosynthesis, valine/L-aspartate => pantothenate (module M00119, partly present)
Step 1: L-Valine <=> 3-Methyl-2-oxobutanoic acid. Reaction R01214 (HLB42_06420), as in step 5 of module M00019.
Step 2: 3-Methyl-2-oxobutanoic acid <=> 2-Dehydropantoate. 5,10-Methylenetetrahydrofolate + 3-Methyl-2-oxobutanoic acid + H2O <=> Tetrahydrofolate + 2-Dehydropantoate (R01226, EC 2.1.2.11). Catalysed by 3-methyl-2-oxobutanoate hydroxymethyltransferase: panB (HLB42_02620).
Step 3: 2-Dehydropantoate <=> (R)-Pantoate. (R)-Pantoate + NADP+ <=> 2-Dehydropantoate + NADPH + H+ (R02472, EC 1.1.1.169). Catalysed by 2-dehydropantoate 2-reductase: HLB42_16145, HLB42_19845.
Step 4: New starting compound: L-Aspartate <=> beta-Alanine. Reaction R00489.
Step 5: (R)-Pantoate + beta-Alanine <=> Pantothenate. ATP + (R)-Pantoate + beta-Alanine <=> AMP + Diphosphate + Pantothenate (R02473, EC 6.3.2.1). Catalysed by pantoate--beta-alanine ligase: HLB42_10210.

## Ornithine biosynthesis, mediated by LysW, glutamate => ornithine (module M00763, partly present)
Step 1: L-Glutamate <=> LysW-L-glutamate. Reaction R10929.
Step 2: LysW-L-glutamate <=> LysW-L-glutamyl 5-phosphate. LysW-L-glutamate + ATP <=> LysW-L-glutamyl 5-phosphate + ADP (R10930, EC 2.7.2.19). Catalysed by [amino group carrier protein]-L-2-aminoadipate/L-glutamate 6-kinase: HLB42_04115.
Step 3: LysW-L-glutamyl 5-phosphate <=> LysW-L-glutamate 5-semialdehyde. LysW-L-glutamyl 5-phosphate + NADPH + H+ <=> LysW-L-glutamate 5-semialdehyde + NADP+ + Orthophosphate (R10931, EC 1.2.1.106). Catalysed by [amino group carrier protein]-6-phospho-L-2-aminoadipate/5-phospho-L-glutamate reductase: HLB42_11310.
Step 4: LysW-L-glutamate 5-semialdehyde <=> LysW-L-ornithine. LysW-L-glutamate 5-semialdehyde + L-Glutamate <=> LysW-L-ornithine + 2-Oxoglutarate (R10932, EC 2.6.1.-). Catalysed by [amino-group carrier protein]-gamma-(L-lysyl/L-ornithyl)-L-glutamate aminotransferase: HLB42_10995.
Step 5: LysW-L-ornithine <=> L-Ornithine. LysW-L-ornithine + H2O <=> L-Ornithine + alpha-Aminoadipate carrier protein LysW (R10933, EC 3.5.1.132). Catalysed by [amino group carrier protein]-lysine/ornithine hydrolase: HLB42_14015.

## Hydroxyproline degradation, trans-4-hydroxy-L-proline => 2-oxoglutarate (module M00948, partly present)
Step 1: Hydroxyproline <=> cis-4-Hydroxy-D-proline (R03296, EC 5.1.1.8). Catalysed by 4-hydroxyproline epimerase: HLB42_12365.
Step 2: cis-4-Hydroxy-D-proline <=> 1-Pyrroline-4-hydroxy-2-carboxylate. cis-4-Hydroxy-D-proline + Acceptor <=> 1-Pyrroline-4-hydroxy-2-carboxylate + Reduced acceptor (R11428, EC 1.5.99.-). Catalysed by D-hydroxyproline dehydrogenase subunit alpha: HLB42_12350.
Step 3: 1-Pyrroline-4-hydroxy-2-carboxylate <=> 2,5-Dioxopentanoate. 1-Pyrroline-4-hydroxy-2-carboxylate + H2O <=> 2,5-Dioxopentanoate + Ammonia (R02280, EC 3.5.4.22). Catalysed by 1-pyrroline-4-hydroxy-2-carboxylate deaminase: HLB42_12345.
Step 4: 2,5-Dioxopentanoate <=> 2-Oxoglutarate. 2,5-Dioxopentanoate + NADP+ + H2O <=> 2-Oxoglutarate + NADPH + H+ (R00264, EC 1.2.1.26, 1.2.1.3). Catalysed by aldehyde dehydrogenase (NAD+): HLB42_04255; 2,5-dioxopentanoate dehydrogenase: HLB42_12340.

## GABA (gamma-Aminobutyrate) shunt (module M00027, partly present)
Step 1: L-Glutamate <=> 4-Aminobutanoate. Reaction R00261.
Step 2: 4-Aminobutanoate <=> Succinate semialdehyde. 4-Aminobutanoate + 2-Oxoglutarate <=> Succinate semialdehyde + L-Glutamate (R01648, EC 2.6.1.19). Catalysed by 4-aminobutyrate aminotransferase: HLB42_02500.
Step 3: Succinate semialdehyde <=> Succinate. Succinate semialdehyde + NAD+ + H2O <=> Succinate + NADH + H+ (R00713, EC 1.2.1.16). Catalysed by succinate-semialdehyde dehydrogenase / glutarate-semialdehyde dehydrogenase: HLB42_16065. Alternatively: Succinate semialdehyde + NADP+ + H2O <=> Succinate + NADPH + H+ (R00714, EC 1.2.1.16, 1.2.1.79). Catalysed by succinate-semialdehyde dehydrogenase / glutarate-semialdehyde dehydrogenase: HLB42_16065.

## C1-unit interconversion, prokaryotes (module M00140, partly present)
Step 1: Tetrahydrofolate <=> 5,10-Methylenetetrahydrofolate. Reaction R00945 (HLB42_07020), as in step 1 of module M00346.
Step 2: 5,10-Methylenetetrahydrofolate <=> 5,10-Methenyltetrahydrofolate. 5,10-Methylenetetrahydrofolate + NADP+ <=> 5,10-Methenyltetrahydrofolate + NADPH (R01220, EC 1.5.1.5). Catalysed by methylenetetrahydrofolate dehydrogenase (NADP+) / methenyltetrahydrofolate cyclohydrolase: HLB42_04715, HLB42_11760.
Step 3: 5,10-Methenyltetrahydrofolate <=> 10-Formyltetrahydrofolate. 5,10-Methenyltetrahydrofolate + H2O <=> 10-Formyltetrahydrofolate + H+ (R01655, EC 3.5.4.9). Catalysed by methylenetetrahydrofolate dehydrogenase (NADP+) / methenyltetrahydrofolate cyclohydrolase: HLB42_04715, HLB42_11760.
Step 4: 10-Formyltetrahydrofolate <=> Tetrahydrofolate. Reaction R00943.

## Histidine degradation, histidine => N-formiminoglutamate => glutamate (module M00045, partly present)
Step 1: L-Histidine <=> Urocanate. L-Histidine <=> Urocanate + Ammonia (R01168, EC 4.3.1.3). Catalysed by histidine ammonia-lyase: hutH (HLB42_07220).
Step 2: Urocanate <=> 4-Imidazolone-5-propanoate. 4-Imidazolone-5-propanoate <=> Urocanate + H2O (R02914, EC 4.2.1.49). Catalysed by urocanate hydratase: hutU (HLB42_07205).
Step 3: 4-Imidazolone-5-propanoate <=> N-Formimino-L-glutamate. 4-Imidazolone-5-propanoate + H2O <=> N-Formimino-L-glutamate (R02288, EC 3.5.2.7). Catalysed by imidazolonepropionase: hutI (HLB42_07215).
Step 4: N-Formimino-L-glutamate <=> N-Formyl-L-glutamate. Reaction R02286.
Step 5: N-Formyl-L-glutamate <=> L-Glutamate. Reaction R00525.

## Homoprotocatechuate degradation, homoprotocatechuate => 2-oxohept-3-enedioate (module M00533, partly present)
Step 1: 3,4-Dihydroxyphenylacetate <=> 2-Hydroxy-5-carboxymethylmuconate semialdehyde. Reaction R03303.
Step 2: 2-Hydroxy-5-carboxymethylmuconate semialdehyde <=> 5-Carboxymethyl-2-hydroxymuconate. 2-Hydroxy-5-carboxymethylmuconate semialdehyde + NAD+ + H2O <=> 5-Carboxymethyl-2-hydroxymuconate + NADH + H+ (R04418, EC 1.2.1.60). Catalysed by 5-carboxymethyl-2-hydroxymuconic-semialdehyde dehydrogenase: hpaE (HLB42_19555).
Step 3: 5-Carboxymethyl-2-hydroxymuconate <=> 5-Carboxy-2-oxohept-3-enedioate. Reaction R04379.
Step 4: 5-Carboxy-2-oxohept-3-enedioate <=> 2-Hydroxyhepta-2,4-dienedioate. 5-Carboxy-2-oxohept-3-enedioate <=> 2-Hydroxyhepta-2,4-dienedioate + CO2 (R04380, EC 4.1.1.68). Catalysed by 5-oxopent-3-ene-1,2,5-tricarboxylate decarboxylase / 2-hydroxyhepta-2,4-diene-1,7-dioate isomerase: HLB42_19550.
Step 5: 2-Hydroxyhepta-2,4-dienedioate <=> 2-Oxohept-3-enedioate. 2-Oxohept-3-enedioate <=> 2-Hydroxyhepta-2,4-dienedioate (R04134, EC 5.3.3.-). Catalysed by 5-oxopent-3-ene-1,2,5-tricarboxylate decarboxylase / 2-hydroxyhepta-2,4-diene-1,7-dioate isomerase: HLB42_19550.

## Isoleucine biosynthesis, pyruvate => 2-oxobutanoate (module M00535, partly present)
Step 1: Pyruvate <=> (R)-2-Methylmalate. Reaction R07399.
Step 2: (R)-2-Methylmalate <=> 2-Methylmaleate. (R)-2-Methylmalate <=> 2-Methylmaleate + H2O (R03896, EC 4.2.1.35). Catalysed by 3-isopropylmalate/(R)-2-methylmalate dehydratase large subunit: HLB42_08610; 3-isopropylmalate/(R)-2-methylmalate dehydratase small subunit: HLB42_05130.
Step 3: 2-Methylmaleate <=> D-erythro-3-Methylmalate. 2-Methylmaleate + H2O <=> D-erythro-3-Methylmalate (R03898, EC 4.2.1.35). Catalysed by 3-isopropylmalate/(R)-2-methylmalate dehydratase large subunit: HLB42_08610; 3-isopropylmalate/(R)-2-methylmalate dehydratase small subunit: HLB42_05130.
Step 4: D-erythro-3-Methylmalate <=> 2-Oxobutanoate. 2-Oxobutanoate + CO2 + NADH + H+ <=> D-erythro-3-Methylmalate + NAD+ (R00994, EC 1.1.1.85). Catalysed by 3-isopropylmalate dehydrogenase: leuB.

## Cysteine biosynthesis, methionine => cysteine (module M00609, partly present)
Step 1: L-Methionine <=> S-Adenosyl-L-methionine. Orthophosphate + Diphosphate + S-Adenosyl-L-methionine <=> ATP + L-Methionine + H2O (R00177, EC 2.5.1.6). Catalysed by S-adenosylmethionine synthetase: HLB42_14455.
Step 2: S-Adenosyl-L-methionine <=> S-Adenosyl-L-homocysteine. Reaction R10404.
Step 3: S-Adenosyl-L-homocysteine <=> S-Ribosyl-L-homocysteine. S-Adenosyl-L-homocysteine + H2O <=> S-Ribosyl-L-homocysteine + Adenine (R00194, EC 3.2.2.9). Catalysed by adenosylhomocysteine nucleosidase: HLB42_10790.
Step 4: S-Ribosyl-L-homocysteine <=> L-Homocysteine. S-Ribosyl-L-homocysteine <=> (S)-4,5-Dihydroxypentane-2,3-dione + L-Homocysteine (R01291, EC 4.4.1.21). Catalysed by S-ribosylhomocysteine lyase: HLB42_00385.
Step 5: L-Homocysteine <=> L-Cystathionine. Reaction R10305.
Step 6: L-Cystathionine <=> L-Cysteine. Reaction R01001.

## Betaine degradation, bacteria, betaine => pyruvate (module M00975, partly present)
Step 1: Betaine <=> N,N-Dimethylglycine. Reaction R13016.
Step 2: N,N-Dimethylglycine <=> Sarcosine. Reaction R01564 or R01565 or R13028.
Step 3: Sarcosine <=> Glycine. Sarcosine + H2O + Oxygen <=> Glycine + Formaldehyde + Hydrogen peroxide (R00610, EC 1.5.3.1). Catalysed by sarcosine oxidase: solA (HLB42_03165), solA (HLB42_17050).
Step 4: Glycine <=> L-Serine. Reaction R00945 (HLB42_07020), as in step 1 of module M00346.
Step 5: L-Serine <=> Pyruvate. L-Serine <=> Pyruvate + Ammonia (R00220, EC 4.3.1.17, 4.3.1.19). Catalysed by L-serine dehydratase: sdaAA (HLB42_05760), sdaAB (HLB42_07195); threonine dehydratase: HLB42_08525, ilvA (HLB42_08845).

## GDP-D-Rha4N biosynthesis, Fru-6P => GDP-D-Rha4N (module M01006, partly present)
Step 1: D-Fructose 6-phosphate <=> D-Mannose 6-phosphate. D-Mannose 6-phosphate <=> D-Fructose 6-phosphate (R00772, EC 5.3.1.8). Catalysed by mannose-6-phosphate isomerase: HLB42_13640.
Step 2: D-Mannose 6-phosphate <=> D-Mannose 1-phosphate. Reaction R01818.
Step 3: D-Mannose 1-phosphate <=> GDP-mannose. GTP + D-Mannose 1-phosphate <=> Diphosphate + GDP-mannose (R00885, EC 2.7.7.13). Catalysed by mannose-1-phosphate guanylyltransferase: HLB42_13230.
Step 4: GDP-mannose <=> GDP-4-dehydro-6-deoxy-D-mannose. Reaction R00888 (gmd), as in step 1 of module M01016.
Step 5: GDP-4-dehydro-6-deoxy-D-mannose <=> GDP-4-amino-4,6-dideoxy-alpha-D-mannose. Reaction R10460.

## Polyamine biosynthesis, arginine => agmatine => putrescine => spermidine (module M00133, partly present)
Step 1: L-Arginine <=> Agmatine. L-Arginine <=> Agmatine + CO2 (R00566, EC 4.1.1.19). Catalysed by arginine decarboxylase: speA (HLB42_11145).
Step 2: Agmatine <=> Putrescine. Agmatine + H2O <=> Putrescine + Urea (R01157, EC 3.5.3.11). Catalysed by agmatinase: HLB42_07210.
Step 3: New starting compound: S-Adenosyl-L-methionine <=> S-Adenosylmethioninamine. Reaction R00178.
Step 4: S-Adenosylmethioninamine + Putrescine <=> Spermidine. Reaction R01920.

## GABA biosynthesis, eukaryotes, putrescine => GABA (module M00135, partly present)
Step 1: Putrescine <=> N-Acetylputrescine. Reaction R01156.
Step 2: N-Acetylputrescine <=> N4-Acetylaminobutanal. N-Acetylputrescine + H2O + Oxygen <=> N4-Acetylaminobutanal + Ammonia + Hydrogen peroxide (R04025, EC 1.4.3.4). Catalysed by monoamine oxidase: HLB42_05865, HLB42_10890.
Step 3: N4-Acetylaminobutanal <=> 4-Acetamidobutanoate. N4-Acetylaminobutanal + NAD+ + H2O <=> 4-Acetamidobutanoate + NADH + H+ (R05050, EC 1.2.1.3). Catalysed by aldehyde dehydrogenase (NAD+): HLB42_04255.
Step 4: 4-Acetamidobutanoate <=> 4-Aminobutanoate. Reaction R01987.

## Propanoyl-CoA metabolism, propanoyl-CoA => succinyl-CoA (module M00741, partly present)
Step 1: Propanoyl-CoA <=> (S)-Methylmalonyl-CoA. Reaction R01859.
Step 2: (S)-Methylmalonyl-CoA <=> (R)-Methylmalonyl-CoA. (R)-Methylmalonyl-CoA <=> (S)-Methylmalonyl-CoA (R02765, EC 5.1.99.1). Catalysed by methylmalonyl-CoA/ethylmalonyl-CoA epimerase: HLB42_12075.
Step 3: (R)-Methylmalonyl-CoA <=> Succinyl-CoA (R00833, EC 5.4.99.2). Catalysed by methylmalonyl-CoA mutase: scpA (HLB42_04490); methylmalonyl-CoA mutase, N-terminal domain: HLB42_06210; methylmalonyl-CoA mutase, C-terminal domain: HLB42_02525.

## Phosphatidylethanolamine (PE) biosynthesis, PA => PS => PE (module M00093, partly present)
Step 1: Phosphatidate <=> CDP-diacylglycerol. CTP + Phosphatidate <=> Diphosphate + CDP-diacylglycerol (R01799, EC 2.7.7.41). Catalysed by phosphatidate cytidylyltransferase: HLB42_07425.
Step 2: CDP-diacylglycerol <=> Phosphatidylserine. Reaction R01800.
Step 3: Phosphatidylserine <=> Phosphatidylethanolamine. Phosphatidylserine <=> Phosphatidylethanolamine + CO2 (R02055, EC 4.1.1.65). Catalysed by phosphatidylserine decarboxylase: HLB42_01325.

## UDP-Xyl/L-Ara biosynthesis, UDP-Glc => UDP-Xyl => UDP-L-Ala (module M00997, partly present)
Step 1: UDP-glucose <=> UDP-glucuronate. UDP-glucose + H2O + 2 NAD+ <=> UDP-glucuronate + 2 NADH + 2 H+ (R00286, EC 1.1.1.22). Catalysed by UDPglucose 6-dehydrogenase: HLB42_15270.
Step 2: UDP-glucuronate <=> UDP-D-xylose. UDP-glucuronate <=> UDP-D-xylose + CO2 (R01384, EC 4.1.1.35). Catalysed by UDP-glucuronate decarboxylase: HLB42_15265.
Step 3: UDP-D-xylose <=> UDP-L-arabinose. Reaction R01473.

## Zeaxanthin biosynthesis, lycopene => beta-carotene => zeaxanthin (module M01045, partly present)
Step 1: Lycopene <=> gamma-Carotene (R05341, EC 5.5.1.19). Catalysed by lycopene beta-cyclase: HLB42_07190; lycopene beta-cyclase: HLB42_14525.
Step 2: gamma-Carotene <=> beta-Carotene (R03824, EC 5.5.1.19). Catalysed by lycopene beta-cyclase: HLB42_07190; lycopene beta-cyclase: HLB42_14525.
Step 3: beta-Carotene => beta-Cryptoxanthin. Reaction R07558.
Step 4: beta-Cryptoxanthin => Zeaxanthin. Reaction R07559.

## Further reactions
  Catechol <=> 2-Hydroxymuconate semialdehyde. Catechol + Oxygen <=> 2-Hydroxymuconate semialdehyde (R00816, EC 1.13.11.2). Catalysed by catechol 2,3-dioxygenase: HLB42_17095.
  2-Hydroxymuconate <=> gamma-Oxalocrotonate (R03966, EC 5.3.2.6). Catalysed by 4-oxalocrotonate tautomerase: HLB42_15085.
  4-Methylcatechol <=> 2-Hydroxy-5-methyl-cis,cis-muconic semialdehyde. 4-Methylcatechol + Oxygen <=> 2-Hydroxy-5-methyl-cis,cis-muconic semialdehyde (R05295, EC 1.13.11.2). Catalysed by catechol 2,3-dioxygenase: HLB42_17095.
  2-Hydroxy-5-methyl-cis,cis-muconate <=> 2-Oxo-5-methyl-cis-muconate (R05389, EC 5.3.2.6). Catalysed by 4-oxalocrotonate tautomerase: HLB42_15085.
  3-Oxo-OPC8-CoA <=> OPC6-CoA. OPC6-CoA + Acetyl-CoA <=> CoA + 3-Oxo-OPC8-CoA (R07891, EC 2.3.1.16). Catalysed by acetyl-CoA acyltransferase: HLB42_05170, HLB42_06905, HLB42_18980.
  3-Oxo-OPC6-CoA <=> OPC4-CoA. OPC4-CoA + Acetyl-CoA <=> CoA + 3-Oxo-OPC6-CoA (R07895, EC 2.3.1.16). Catalysed by acetyl-CoA acyltransferase: HLB42_05170, HLB42_06905, HLB42_18980.
  3-Oxo-OPC4-CoA <=> (+)-7-Isojasmonic acid CoA. (+)-7-Isojasmonic acid CoA + Acetyl-CoA <=> CoA + 3-Oxo-OPC4-CoA (R07899, EC 2.3.1.16). Catalysed by acetyl-CoA acyltransferase: HLB42_05170, HLB42_06905, HLB42_18980.
  (R)-(Homo)2-citrate <=> cis-(Homo)2-aconitate. (R)-(Homo)2-citrate <=> cis-(Homo)2-aconitate + H2O (R10392, EC 4.2.1.114). Catalysed by methanogen homoaconitase large subunit: HLB42_07555; methanogen homoaconitase small subunit: HLB42_08400.
  cis-(Homo)2-aconitate <=> (-)-threo-Iso(homo)2-citrate. cis-(Homo)2-aconitate + H2O <=> (-)-threo-Iso(homo)2-citrate (R10393, EC 4.2.1.114). Catalysed by methanogen homoaconitase large subunit: HLB42_07555; methanogen homoaconitase small subunit: HLB42_08400.
  (R)-(Homo)2-citrate <=> (-)-threo-Iso(homo)2-citrate (R10391, EC 4.2.1.114). Catalysed by methanogen homoaconitase large subunit: HLB42_07555; methanogen homoaconitase small subunit: HLB42_08400.
  (R)-(Homo)3-citrate <=> cis-(Homo)3-aconitate. (R)-(Homo)3-citrate <=> cis-(Homo)3-aconitate + H2O (R10395, EC 4.2.1.114). Catalysed by methanogen homoaconitase large subunit: HLB42_07555; methanogen homoaconitase small subunit: HLB42_08400.
  cis-(Homo)3-aconitate <=> (-)-threo-Iso(homo)3-citrate. cis-(Homo)3-aconitate + H2O <=> (-)-threo-Iso(homo)3-citrate (R10396, EC 4.2.1.114). Catalysed by methanogen homoaconitase large subunit: HLB42_07555; methanogen homoaconitase small subunit: HLB42_08400.
  (R)-(Homo)3-citrate <=> (-)-threo-Iso(homo)3-citrate (R10394, EC 4.2.1.114). Catalysed by methanogen homoaconitase large subunit: HLB42_07555; methanogen homoaconitase small subunit: HLB42_08400.
  (2S)-Ethylmalonyl-CoA <=> (2R)-Ethylmalonyl-CoA (R09979, EC 5.1.99.1). Catalysed by methylmalonyl-CoA/ethylmalonyl-CoA epimerase: HLB42_12075.
  2-Oxoglutarate <=> L-Glutamate. L-Glutamate + NADP+ + H2O <=> 2-Oxoglutarate + Ammonia + NADPH + H+ (R00248, EC 1.4.1.13, 1.4.1.3, 1.4.1.4). Catalysed by glutamate dehydrogenase (NAD(P)+): HLB42_10675, HLB42_10680; glutamate dehydrogenase (NADP+): gdhA (HLB42_06070); glutamate synthase (NADPH) large chain: HLB42_13675; glutamate synthase (NADPH) small chain: HLB42_13670.
  D-Erythrose 4-phosphate + Glycerone phosphate <=> Sedoheptulose 1,7-bisphosphate. Sedoheptulose 1,7-bisphosphate <=> Glycerone phosphate + D-Erythrose 4-phosphate (R01829, EC 4.1.2.13). Catalysed by fructose-bisphosphate aldolase, class II: fba.
  5'-Methylthioadenosine <=> 5-Methylthio-D-ribose. 5'-Methylthioadenosine + H2O <=> Adenine + 5-Methylthio-D-ribose (R01401, EC 3.2.2.9). Catalysed by adenosylhomocysteine nucleosidase: HLB42_10790.
  5'-Methylthioadenosine <=> S-Methyl-5-thio-D-ribose 1-phosphate. 5'-Methylthioadenosine + Orthophosphate <=> Adenine + S-Methyl-5-thio-D-ribose 1-phosphate (R01402, EC 2.4.2.28). Catalysed by purine-nucleoside/S-methyl-5'-thioadenosine phosphorylase / adenosine deaminase: pgeF.
  Sirohydrochlorin <=> Cobalt-sirohydrochlorin. Sirohydrochlorin + Cobalt ion <=> Cobalt-sirohydrochlorin + 2 H+ (R05807, EC 4.99.1.3). Catalysed by sirohydrochlorin cobaltochelatase: HLB42_14775.
  trans-Anhydromevalonate 5-phosphate <=> Isopentenyl phosphate. trans-Anhydromevalonate 5-phosphate <=> Isopentenyl phosphate + CO2 (R12895, EC 4.1.1.126). Catalysed by flavin prenyltransferase: HLB42_06870.
  5-Oxopentanoate <=> Glutarate. 5-Oxopentanoate + NAD+ + H2O <=> Glutarate + NADH + H+ (R02401, EC 1.2.1.20). Catalysed by succinate-semialdehyde dehydrogenase / glutarate-semialdehyde dehydrogenase: HLB42_16065.
  Glutaryl-CoA <=> Crotonoyl-CoA. Glutaryl-CoA + Electron-transferring flavoprotein <=> Crotonoyl-CoA + Reduced electron-transferring flavoprotein + CO2 (R02488, EC 1.3.8.6). Catalysed by glutaryl-CoA dehydrogenase: HLB42_09955, HLB42_19250.
  (1R,6R)-6-Hydroxy-2-succinylcyclohexa-2,4-diene-1-carboxylate <=> 2-Succinylbenzoate. 2-Succinylbenzoate + H2O <=> (1R,6R)-6-Hydroxy-2-succinylcyclohexa-2,4-diene-1-carboxylate (R04031, EC 4.2.1.113). Catalysed by o-succinylbenzoate synthase: menC (HLB42_02690), menC (HLB42_04980).
  1,4-Dihydroxy-2-naphthoyl-CoA <=> 1,4-Dihydroxy-2-naphthoate. 1,4-Dihydroxy-2-naphthoyl-CoA + H2O <=> 1,4-Dihydroxy-2-naphthoate + CoA (R07262, EC 3.1.2.28). Catalysed by 1,4-dihydroxy-2-naphthoyl-CoA hydrolase: HLB42_04555, HLB42_06065.
  Uridine <=> alpha-D-Ribose 1-phosphate. Uridine + Orthophosphate <=> Uracil + alpha-D-Ribose 1-phosphate (R01876, EC 2.4.2.2). Catalysed by pyrimidine-nucleoside phosphorylase: HLB42_00540.
  Riboflavin <=> FMN. ATP + Riboflavin <=> ADP + FMN (R00549, EC 2.7.1.26). Catalysed by riboflavin kinase / FMN adenylyltransferase: ribF (HLB42_07265).
  FMN <=> FAD. ATP + FMN <=> Diphosphate + FAD (R00161, EC 2.7.7.2). Catalysed by riboflavin kinase / FMN adenylyltransferase: ribF.
  Demethylmenaquinol <=> Menaquinol. Demethylmenaquinol + S-Adenosyl-L-methionine <=> Menaquinol + S-Adenosyl-L-homocysteine (R09736, EC 2.1.1.163). Catalysed by demethylmenaquinone methyltransferase / 2-methoxy-6-polyprenyl-1,4-benzoquinol methylase: ubiE (HLB42_16730).
  4-Hydroxybenzoate + all-trans-Polyprenyl diphosphate <=> 4-Hydroxy-3-polyprenylbenzoate. all-trans-Polyprenyl diphosphate + 4-Hydroxybenzoate <=> 4-Hydroxy-3-polyprenylbenzoate + Diphosphate (R05000, EC 2.5.1.39). Catalysed by 4-hydroxybenzoate polyprenyltransferase: HLB42_00130.
  4-Hydroxy-3-polyprenylbenzoate <=> 2-Polyprenylphenol. 2-Polyprenylphenol + CO2 <=> 4-Hydroxy-3-polyprenylbenzoate (R04985, EC 4.1.1.98). Catalysed by 4-hydroxy-3-polyprenylbenzoate decarboxylase: HLB42_03175; flavin prenyltransferase: HLB42_06870.
  2-Methoxy-6-all-trans-polyprenyl-1,4-benzoquinol <=> 5-Methoxy-2-methyl-3-(all-trans-polyprenyl)benzene-1,4-diol. S-Adenosyl-L-methionine + 2-Methoxy-6-all-trans-polyprenyl-1,4-benzoquinol <=> S-Adenosyl-L-homocysteine + 5-Methoxy-2-methyl-3-(all-trans-polyprenyl)benzene-1,4-diol (R09737, EC 2.1.1.201). Catalysed by demethylmenaquinone methyltransferase / 2-methoxy-6-polyprenyl-1,4-benzoquinol methylase: ubiE.
  Xylitol <=> D-Xylulose. Xylitol + NAD+ <=> D-Xylulose + NADH + H+ (R01896, EC 1.1.1.14). Catalysed by L-iditol 2-dehydrogenase: HLB42_19610.
  D-Xylulose <=> D-Xylulose 5-phosphate. ATP + D-Xylulose <=> ADP + D-Xylulose 5-phosphate (R01639, EC 2.7.1.17). Catalysed by xylulokinase: xylB (HLB42_19880).
  L-Tryptophan <=> L-Formylkynurenine. L-Tryptophan + Oxygen <=> L-Formylkynurenine (R00678, EC 1.13.11.11). Catalysed by tryptophan 2,3-dioxygenase: HLB42_19760.
  3-Hydroxy-L-kynurenine <=> 3-Hydroxyanthranilate. 3-Hydroxy-L-kynurenine + H2O <=> 3-Hydroxyanthranilate + L-Alanine (R02668, EC 3.7.1.3). Catalysed by kynureninase: kynU (HLB42_19755).
  Nicotinate D-ribonucleotide <=> Deamino-NAD+. ATP + Nicotinate D-ribonucleotide <=> Diphosphate + Deamino-NAD+ (R03005, EC 2.7.7.1). Catalysed by HTH-type transcriptional regulator, transcriptional repressor of NAD biosynthesis genes: HLB42_01410; bifunctional NMN adenylyltransferase/nudix hydrolase: HLB42_02100.
  Deamino-NAD+ <=> NAD+. ATP + Deamino-NAD+ + Ammonia <=> AMP + Diphosphate + NAD+ (R00189, EC 6.3.1.5). Catalysed by NAD+ synthase: nadE (HLB42_11035).
  Oxaloacetate <=> L-Aspartate. L-Aspartate + 2-Oxoglutarate <=> Oxaloacetate + L-Glutamate (R00355, EC 2.6.1.1). Catalysed by aspartate aminotransferase: HLB42_04305.
  Anthraniloyl-CoA <=> 2-Methylquinolin-4-ol. Anthraniloyl-CoA + 2 Malonyl-CoA <=> 2-Methylquinolin-4-ol + 3 CO2 + 3 CoA (R12049, EC 2.3.1.-). Catalysed by acyl carrier protein: acpP (HLB42_14100).
  Indoleglycerol phosphate <=> Indole. Indoleglycerol phosphate <=> Indole + D-Glyceraldehyde 3-phosphate (R02340, EC 4.2.1.20). Catalysed by tryptophan synthase alpha chain: HLB42_11465; tryptophan synthase beta chain: trpB.
  Acetate <=> Acetyl-CoA. ATP + Acetate + CoA <=> AMP + Diphosphate + Acetyl-CoA (R00235, EC 6.2.1.1). Catalysed by acetyl-CoA synthetase: acs (HLB42_01035).
  L-Gulonate <=> L-Gulono-1,4-lactone. L-Gulono-1,4-lactone + H2O <=> L-Gulonate (R02933, EC 3.1.1.17). Catalysed by gluconolactonase: HLB42_18770.
  Pyridoxine phosphate <=> Pyridoxal phosphate. Pyridoxine phosphate + Oxygen <=> Hydrogen peroxide + Pyridoxal phosphate (R00278, EC 1.4.3.5). Catalysed by pyridoxamine 5'-phosphate oxidase: pdxH (HLB42_12125).
  Thiamin monophosphate <=> Thiamine. Thiamin monophosphate + H2O <=> Thiamine + Orthophosphate (R02135, EC 3.1.3.100). Catalysed by ribosome biogenesis GTPase / thiamine phosphate phosphatase: rsgA (HLB42_19050).
  Thiamine <=> Thiamin diphosphate. ATP + Thiamine <=> AMP + Thiamin diphosphate (R00619, EC 2.7.6.2). Catalysed by thiamine pyrophosphokinase: HLB42_00975.
